# Metabolic pathways - Desulfuromonas soudanensis (part 1 of 7)
KEGG pathway des01100
Organism: Desulfuromonas soudanensis (Prokaryotes > Bacteria > Thermodesulfobacteriota > Desulfuromonas)
Projected from a reference pathway through KEGG orthologs, so not all of it need apply to this organism.
Class: Pathway map

[Fatty acid biosynthesis, elongation (module M00083, complete in this genome)]
(1) Acetyl-[acyl-carrier protein] + Malonyl-[acyl-carrier protein] <=> Acetoacetyl-[acp]. Acetyl-[acyl-carrier protein] + Malonyl-[acyl-carrier protein] <=> Acetoacetyl-[acp] + CO2 + Acyl-carrier protein (R04355, EC 2.3.1.179, 2.3.1.41). Catalysed by 3-oxoacyl-[acyl-carrier-protein] synthase I: DSOUD_1215; 3-oxoacyl-[acyl-carrier-protein] synthase II: DSOUD_1217, DSOUD_1228, DSOUD_1236, fabF (DSOUD_2030).
(2) Acetoacetyl-[acp] <=> (3R)-3-Hydroxybutanoyl-[acyl-carrier protein]. (3R)-3-Hydroxybutanoyl-[acyl-carrier protein] + NADP+ <=> Acetoacetyl-[acp] + NADPH + H+ (R04533, EC 1.1.1.100). Catalysed by 3-oxoacyl-[acyl-carrier protein] reductase: DSOUD_1214, fabG (DSOUD_2032).
(3) (3R)-3-Hydroxybutanoyl-[acyl-carrier protein] <=> But-2-enoyl-[acyl-carrier protein]. (3R)-3-Hydroxybutanoyl-[acyl-carrier protein] <=> But-2-enoyl-[acyl-carrier protein] + H2O (R04428, EC 4.2.1.59). Catalysed by 3-hydroxyacyl-[acyl-carrier-protein] dehydratase: DSOUD_1226, fabZ (DSOUD_1666).
(4) But-2-enoyl-[acyl-carrier protein] <=> Butyryl-[acp]. Butyryl-[acp] + NAD+ <=> But-2-enoyl-[acyl-carrier protein] + NADH + H+ (R04429, EC 1.3.1.9). Catalysed by enoyl-[acyl-carrier protein] reductase I: fabI (DSOUD_2240). Alternatively: Butyryl-[acp] + NADP+ <=> But-2-enoyl-[acyl-carrier protein] + NADPH + H+ (R04430, EC 1.3.1.10). Catalysed by enoyl-[acyl-carrier protein] reductase I: fabI.
(5) Butyryl-[acp] + Malonyl-[acyl-carrier protein] <=> 3-Oxohexanoyl-[acp]. Butyryl-[acp] + Malonyl-[acyl-carrier protein] <=> 3-Oxohexanoyl-[acp] + CO2 + Acyl-carrier protein (R04952, EC 2.3.1.179, 2.3.1.41). Catalysed by 3-oxoacyl-[acyl-carrier-protein] synthase I: DSOUD_1215; 3-oxoacyl-[acyl-carrier-protein] synthase II: DSOUD_1217, DSOUD_1228, DSOUD_1236, fabF.
(6) 3-Oxohexanoyl-[acp] <=> (3R)-3-Hydroxyhexanoyl-[acyl-carrier protein]. (3R)-3-Hydroxyhexanoyl-[acyl-carrier protein] + NADP+ <=> 3-Oxohexanoyl-[acp] + NADPH + H+ (R04953, EC 1.1.1.100). Catalysed by 3-oxoacyl-[acyl-carrier protein] reductase: DSOUD_1214, fabG.
(7) (3R)-3-Hydroxyhexanoyl-[acyl-carrier protein] <=> trans-Hex-2-enoyl-[acp]. (3R)-3-Hydroxyhexanoyl-[acyl-carrier protein] <=> trans-Hex-2-enoyl-[acp] + H2O (R04954, EC 4.2.1.59). Catalysed by 3-hydroxyacyl-[acyl-carrier-protein] dehydratase: DSOUD_1226, fabZ.
(8) trans-Hex-2-enoyl-[acp] <=> Hexanoyl-[acp]. Hexanoyl-[acp] + NAD+ <=> trans-Hex-2-enoyl-[acp] + NADH + H+ (R04955, EC 1.3.1.9). Catalysed by enoyl-[acyl-carrier protein] reductase I: fabI. Alternatively: Hexanoyl-[acp] + NADP+ <=> trans-Hex-2-enoyl-[acp] + NADPH + H+ (R04956, EC 1.3.1.10). Catalysed by enoyl-[acyl-carrier protein] reductase I: fabI.
(9) Hexanoyl-[acp] + Malonyl-[acyl-carrier protein] <=> 3-Oxooctanoyl-[acp]. Hexanoyl-[acp] + Malonyl-[acyl-carrier protein] <=> 3-Oxooctanoyl-[acp] + CO2 + Acyl-carrier protein (R04957, EC 2.3.1.179, 2.3.1.41). Catalysed by 3-oxoacyl-[acyl-carrier-protein] synthase I: DSOUD_1215; 3-oxoacyl-[acyl-carrier-protein] synthase II: DSOUD_1217, DSOUD_1228, DSOUD_1236, fabF.
(10) 3-Oxooctanoyl-[acp] <=> (3R)-3-Hydroxyoctanoyl-[acyl-carrier protein]. (3R)-3-Hydroxyoctanoyl-[acyl-carrier protein] + NADP+ <=> 3-Oxooctanoyl-[acp] + NADPH + H+ (R04536, EC 1.1.1.100). Catalysed by 3-oxoacyl-[acyl-carrier protein] reductase: DSOUD_1214, fabG.
(11) (3R)-3-Hydroxyoctanoyl-[acyl-carrier protein] <=> trans-Oct-2-enoyl-[acp]. (3R)-3-Hydroxyoctanoyl-[acyl-carrier protein] <=> trans-Oct-2-enoyl-[acp] + H2O (R04537, EC 4.2.1.59). Catalysed by 3-hydroxyacyl-[acyl-carrier-protein] dehydratase: DSOUD_1226, fabZ.
(12) trans-Oct-2-enoyl-[acp] <=> Octanoyl-[acp]. Octanoyl-[acp] + NAD+ <=> trans-Oct-2-enoyl-[acp] + NADH + H+ (R04958, EC 1.3.1.9). Catalysed by enoyl-[acyl-carrier protein] reductase I: fabI. Alternatively: Octanoyl-[acp] + NADP+ <=> trans-Oct-2-enoyl-[acp] + NADPH + H+ (R04959, EC 1.3.1.10). Catalysed by enoyl-[acyl-carrier protein] reductase I: fabI.
(13) Octanoyl-[acp] + Malonyl-[acyl-carrier protein] <=> 3-Oxodecanoyl-[acp]. Octanoyl-[acp] + Malonyl-[acyl-carrier protein] <=> 3-Oxodecanoyl-[acp] + CO2 + Acyl-carrier protein (R04960, EC 2.3.1.179, 2.3.1.41). Catalysed by 3-oxoacyl-[acyl-carrier-protein] synthase I: DSOUD_1215; 3-oxoacyl-[acyl-carrier-protein] synthase II: DSOUD_1217, DSOUD_1228, DSOUD_1236, fabF.
(14) 3-Oxodecanoyl-[acp] <=> (3R)-3-Hydroxydecanoyl-[acyl-carrier protein]. (3R)-3-Hydroxydecanoyl-[acyl-carrier protein] + NADP+ <=> 3-Oxodecanoyl-[acp] + NADPH (R04534, EC 1.1.1.100). Catalysed by 3-oxoacyl-[acyl-carrier protein] reductase: DSOUD_1214, fabG.
(15) (3R)-3-Hydroxydecanoyl-[acyl-carrier protein] <=> trans-Dec-2-enoyl-[acp]. (3R)-3-Hydroxydecanoyl-[acyl-carrier protein] <=> trans-Dec-2-enoyl-[acp] + H2O (R04535, EC 4.2.1.59). Catalysed by 3-hydroxyacyl-[acyl-carrier-protein] dehydratase: DSOUD_1226, fabZ.
(16) trans-Dec-2-enoyl-[acp] <=> Decanoyl-[acp]. Decanoyl-[acp] + NAD+ <=> trans-Dec-2-enoyl-[acp] + NADH + H+ (R04961, EC 1.3.1.9). Catalysed by enoyl-[acyl-carrier protein] reductase I: fabI. Alternatively: Decanoyl-[acp] + NADP+ <=> trans-Dec-2-enoyl-[acp] + NADPH + H+ (R04962, EC 1.3.1.10). Catalysed by enoyl-[acyl-carrier protein] reductase I: fabI.
(17) Decanoyl-[acp] + Malonyl-[acyl-carrier protein] <=> 3-Oxododecanoyl-[acp]. Decanoyl-[acp] + Malonyl-[acyl-carrier protein] <=> 3-Oxododecanoyl-[acp] + CO2 + Acyl-carrier protein (R04963, EC 2.3.1.179, 2.3.1.41). Catalysed by 3-oxoacyl-[acyl-carrier-protein] synthase I: DSOUD_1215; 3-oxoacyl-[acyl-carrier-protein] synthase II: DSOUD_1217, DSOUD_1228, DSOUD_1236, fabF.
(18) 3-Oxododecanoyl-[acp] <=> (3R)-3-Hydroxydodecanoyl-[acyl-carrier protein]. (3R)-3-Hydroxydodecanoyl-[acyl-carrier protein] + NADP+ <=> 3-Oxododecanoyl-[acp] + NADPH + H+ (R04964, EC 1.1.1.100). Catalysed by 3-oxoacyl-[acyl-carrier protein] reductase: DSOUD_1214, fabG.
(19) (3R)-3-Hydroxydodecanoyl-[acyl-carrier protein] <=> trans-Dodec-2-enoyl-[acp]. (3R)-3-Hydroxydodecanoyl-[acyl-carrier protein] <=> trans-Dodec-2-enoyl-[acp] + H2O (R04965, EC 4.2.1.59). Catalysed by 3-hydroxyacyl-[acyl-carrier-protein] dehydratase: DSOUD_1226, fabZ.
(20) trans-Dodec-2-enoyl-[acp] <=> Dodecanoyl-[acyl-carrier protein]. Dodecanoyl-[acyl-carrier protein] + NAD+ <=> trans-Dodec-2-enoyl-[acp] + NADH + H+ (R04724, EC 1.3.1.9). Catalysed by enoyl-[acyl-carrier protein] reductase I: fabI. Alternatively: Dodecanoyl-[acyl-carrier protein] + NADP+ <=> trans-Dodec-2-enoyl-[acp] + NADPH + H+ (R04725, EC 1.3.1.10). Catalysed by enoyl-[acyl-carrier protein] reductase I: fabI.
(21) Dodecanoyl-[acyl-carrier protein] + Malonyl-[acyl-carrier protein] <=> 3-Oxotetradecanoyl-[acp]. Dodecanoyl-[acyl-carrier protein] + Malonyl-[acyl-carrier protein] <=> 3-Oxotetradecanoyl-[acp] + CO2 + Acyl-carrier protein (R04726, EC 2.3.1.179, 2.3.1.41). Catalysed by 3-oxoacyl-[acyl-carrier-protein] synthase I: DSOUD_1215; 3-oxoacyl-[acyl-carrier-protein] synthase II: DSOUD_1217, DSOUD_1228, DSOUD_1236, fabF.
(22) 3-Oxotetradecanoyl-[acp] <=> (3R)-3-Hydroxytetradecanoyl-[acyl-carrier protein]. (3R)-3-Hydroxytetradecanoyl-[acyl-carrier protein] + NADP+ <=> 3-Oxotetradecanoyl-[acp] + NADPH + H+ (R04566, EC 1.1.1.100). Catalysed by 3-oxoacyl-[acyl-carrier protein] reductase: DSOUD_1214, fabG.
(23) (3R)-3-Hydroxytetradecanoyl-[acyl-carrier protein] <=> trans-Tetradec-2-enoyl-[acp]. (3R)-3-Hydroxytetradecanoyl-[acyl-carrier protein] <=> trans-Tetradec-2-enoyl-[acp] + H2O (R04568, EC 4.2.1.59). Catalysed by 3-hydroxyacyl-[acyl-carrier-protein] dehydratase: DSOUD_1226, fabZ.
(24) trans-Tetradec-2-enoyl-[acp] <=> Tetradecanoyl-[acp]. Tetradecanoyl-[acp] + NAD+ <=> trans-Tetradec-2-enoyl-[acp] + NADH + H+ (R04966, EC 1.3.1.9). Catalysed by enoyl-[acyl-carrier protein] reductase I: fabI. Alternatively: Tetradecanoyl-[acp] + NADP+ <=> trans-Tetradec-2-enoyl-[acp] + NADPH + H+ (R04967, EC 1.3.1.10). Catalysed by enoyl-[acyl-carrier protein] reductase I: fabI.
(25) Tetradecanoyl-[acp] + Malonyl-[acyl-carrier protein] <=> 3-Oxohexadecanoyl-[acp]. Tetradecanoyl-[acp] + Malonyl-[acyl-carrier protein] <=> 3-Oxohexadecanoyl-[acp] + CO2 + Acyl-carrier protein (R04968, EC 2.3.1.179, 2.3.1.41). Catalysed by 3-oxoacyl-[acyl-carrier-protein] synthase I: DSOUD_1215; 3-oxoacyl-[acyl-carrier-protein] synthase II: DSOUD_1217, DSOUD_1228, DSOUD_1236, fabF.
(26) 3-Oxohexadecanoyl-[acp] <=> (3R)-3-Hydroxypalmitoyl-[acyl-carrier protein]. (3R)-3-Hydroxypalmitoyl-[acyl-carrier protein] + NADP+ <=> 3-Oxohexadecanoyl-[acp] + NADPH + H+ (R04543, EC 1.1.1.100). Catalysed by 3-oxoacyl-[acyl-carrier protein] reductase: DSOUD_1214, fabG.
(27) (3R)-3-Hydroxypalmitoyl-[acyl-carrier protein] <=> trans-Hexadec-2-enoyl-[acp]. (3R)-3-Hydroxypalmitoyl-[acyl-carrier protein] <=> trans-Hexadec-2-enoyl-[acp] + H2O (R04544, EC 4.2.1.59). Catalysed by 3-hydroxyacyl-[acyl-carrier-protein] dehydratase: DSOUD_1226, fabZ.
(28) trans-Hexadec-2-enoyl-[acp] <=> Hexadecanoyl-[acp]. Hexadecanoyl-[acp] + NAD+ <=> trans-Hexadec-2-enoyl-[acp] + NADH + H+ (R04969, EC 1.3.1.9). Catalysed by enoyl-[acyl-carrier protein] reductase I: fabI. Alternatively: Hexadecanoyl-[acp] + NADP+ <=> trans-Hexadec-2-enoyl-[acp] + NADPH + H+ (R04970, EC 1.3.1.10). Catalysed by enoyl-[acyl-carrier protein] reductase I: fabI.

[Citrate cycle (TCA cycle, Krebs cycle) (module M00009, complete in this genome)]
(1) Acetyl-CoA + Oxaloacetate <=> Citrate. Citrate + CoA <=> Acetyl-CoA + H2O + Oxaloacetate (R00351, EC 2.3.3.1). Catalysed by citrate synthase: gltA (DSOUD_1023).
(2) Citrate <=> Isocitrate. Citrate <=> cis-Aconitate + H2O (R01325, EC 4.2.1.3). Catalysed by aconitate hydratase 2 / 2-methylisocitrate dehydratase: acnB (DSOUD_1494); aconitate hydratase A / 2-methylisocitrate dehydratase: DSOUD_0751, acnA (DSOUD_2757). Then: Isocitrate <=> cis-Aconitate + H2O (R01900, EC 4.2.1.3). Catalysed by aconitate hydratase 2 / 2-methylisocitrate dehydratase: acnB; aconitate hydratase A / 2-methylisocitrate dehydratase: DSOUD_0751, acnA. Alternatively: Citrate <=> Isocitrate (R01324, EC 4.2.1.3). Catalysed by aconitate hydratase 2 / 2-methylisocitrate dehydratase: acnB; aconitate hydratase A / 2-methylisocitrate dehydratase: DSOUD_0751, acnA.
(3) Isocitrate <=> 2-Oxoglutarate. Isocitrate + NADP+ <=> Oxalosuccinate + NADPH + H+ (R01899, EC 1.1.1.42). Catalysed by isocitrate dehydrogenase: icd (DSOUD_1473). Then: Oxalosuccinate <=> 2-Oxoglutarate + CO2 (R00268, EC 1.1.1.42). Catalysed by isocitrate dehydrogenase: icd. Alternatively: Isocitrate + NADP+ <=> 2-Oxoglutarate + CO2 + NADPH + H+ (R00267, EC 1.1.1.42). Catalysed by isocitrate dehydrogenase: icd.
(4) 2-Oxoglutarate + Enzyme N6-(lipoyl)lysine => [Dihydrolipoyllysine-residue succinyltransferase] S-succinyldihydrolipoyllysine. 2-Oxoglutarate + Thiamin diphosphate <=> 3-Carboxy-1-hydroxypropyl-ThPP + CO2 (R00621, EC 1.2.4.2). Catalysed by 2-oxoglutarate dehydrogenase E1 component: sucA (DSOUD_3142). Then: 3-Carboxy-1-hydroxypropyl-ThPP + Enzyme N6-(lipoyl)lysine <=> [Dihydrolipoyllysine-residue succinyltransferase] S-succinyldihydrolipoyllysine + Thiamin diphosphate (R03316, EC 1.2.4.2). Catalysed by 2-oxoglutarate dehydrogenase E1 component: sucA. Alternatively: 2-Oxoglutarate + Enzyme N6-(lipoyl)lysine <=> [Dihydrolipoyllysine-residue succinyltransferase] S-succinyldihydrolipoyllysine + CO2 (R01700, EC 1.2.4.2). Catalysed by 2-oxoglutarate dehydrogenase E1 component: sucA.
(5) [Dihydrolipoyllysine-residue succinyltransferase] S-succinyldihydrolipoyllysine => Succinyl-CoA + Enzyme N6-(dihydrolipoyl)lysine. Succinyl-CoA + Enzyme N6-(dihydrolipoyl)lysine <=> CoA + [Dihydrolipoyllysine-residue succinyltransferase] S-succinyldihydrolipoyllysine (R02570, EC 2.3.1.61). Catalysed by 2-oxoglutarate dehydrogenase E2 component (dihydrolipoamide succinyltransferase): sucB (DSOUD_3141).
(6) Enzyme N6-(dihydrolipoyl)lysine <=> Enzyme N6-(lipoyl)lysine. Enzyme N6-(dihydrolipoyl)lysine + NAD+ <=> Enzyme N6-(lipoyl)lysine + NADH + H+ (R07618, EC 1.8.1.4). Catalysed by dihydrolipoyl dehydrogenase: lpdA-1 (DSOUD_2790).
  Alternative to steps 4-5: 2-Oxoglutarate <=> Succinyl-CoA. 2 Reduced ferredoxin + Succinyl-CoA + CO2 + 2 H+ <=> 2 Oxidized ferredoxin + 2-Oxoglutarate + CoA (R01197, EC 1.2.7.11, 1.2.7.3). Catalysed by 2-oxoglutarate/2-oxoacid ferredoxin oxidoreductase subunit alpha: korA (DSOUD_1470), vorA (DSOUD_1747); 2-oxoglutarate/2-oxoacid ferredoxin oxidoreductase subunit beta: korB (DSOUD_1469), vorB (DSOUD_1748); 2-oxoglutarate ferredoxin oxidoreductase subunit delta: korD (DSOUD_1471), vorD (DSOUD_1746); 2-oxoglutarate ferredoxin oxidoreductase subunit gamma: korC (DSOUD_1468), vorC (DSOUD_1749).
(7) Succinyl-CoA <=> Succinate. ATP + Succinate + CoA <=> ADP + Orthophosphate + Succinyl-CoA (R00405, EC 6.2.1.5). Catalysed by succinyl-CoA synthetase alpha subunit: sucD (DSOUD_3446); succinyl-CoA synthetase beta subunit: sucC (DSOUD_3447).
(8) Succinate <=> Fumarate. Quinone + Succinate <=> Hydroquinone + Fumarate (R02164, EC 1.3.5.1). Catalysed by succinate dehydrogenase flavoprotein subunit: frdA (DSOUD_1643); succinate dehydrogenase iron-sulfur subunit: frdB (DSOUD_1644); succinate dehydrogenase cytochrome b subunit: frdC (DSOUD_1642).
(9) Fumarate <=> (S)-Malate. (S)-Malate <=> Fumarate + H2O (R01082, EC 4.2.1.2). Catalysed by fumarate hydratase, class I: fumB (DSOUD_2216); fumarate hydratase, class II: aspA (DSOUD_0283).
(10) (S)-Malate <=> Oxaloacetate. (S)-Malate + NAD+ <=> Oxaloacetate + NADH + H+ (R00342, EC 1.1.1.37). Catalysed by malate dehydrogenase: mdh (DSOUD_1472).

[Valine/isoleucine biosynthesis, pyruvate => valine / 2-oxobutanoate => isoleucine (module M00019, complete in this genome)]
(1) Pyruvate <=> (S)-2-Acetolactate. (S)-2-Acetolactate + CO2 <=> 2 Pyruvate (R00226, EC 2.2.1.6). Catalysed by acetolactate synthase I/II/III large subunit: ilvB (DSOUD_1340), DSOUD_2497; acetolactate synthase I/III small subunit: ilvN (DSOUD_1341).
(2) (S)-2-Acetolactate <=> 3-Hydroxy-3-methyl-2-oxobutanoic acid (R05071, EC 1.1.1.86). Catalysed by ketol-acid reductoisomerase: DSOUD_2220.
(3) 3-Hydroxy-3-methyl-2-oxobutanoic acid => (R)-2,3-Dihydroxy-3-methylbutanoate. (R)-2,3-Dihydroxy-3-methylbutanoate + NADP+ <=> 3-Hydroxy-3-methyl-2-oxobutanoic acid + NADPH + H+ (R04440, EC 1.1.1.86). Catalysed by ketol-acid reductoisomerase: DSOUD_2220.
  Alternative to steps 2-3: (S)-2-Acetolactate => (R)-2,3-Dihydroxy-3-methylbutanoate. (R)-2,3-Dihydroxy-3-methylbutanoate + NADP+ <=> (S)-2-Acetolactate + NADPH + H+ (R04439, EC 1.1.1.86). Catalysed by ketol-acid reductoisomerase: DSOUD_2220.
(4) (R)-2,3-Dihydroxy-3-methylbutanoate <=> 3-Methyl-2-oxobutanoic acid. (R)-2,3-Dihydroxy-3-methylbutanoate <=> 3-Methyl-2-oxobutanoic acid + H2O (R04441, EC 4.2.1.9). Catalysed by dihydroxy-acid dehydratase: ilvD (DSOUD_1339).
(5) 3-Methyl-2-oxobutanoic acid <=> L-Valine. L-Valine + 2-Oxoglutarate <=> 3-Methyl-2-oxobutanoic acid + L-Glutamate (R01214, EC 2.6.1.42). Catalysed by branched-chain amino acid aminotransferase: DSOUD_1057, ilvE (DSOUD_3094).
(6) New starting compound: 2-Oxobutanoate <=> (S)-2-Aceto-2-hydroxybutanoate. Pyruvate + 2-Oxobutanoate <=> (S)-2-Aceto-2-hydroxybutanoate + CO2 (R08648, EC 2.2.1.6). Catalysed by acetolactate synthase I/II/III large subunit: ilvB, DSOUD_2497; acetolactate synthase I/III small subunit: ilvN.
(7) (S)-2-Aceto-2-hydroxybutanoate <=> (R)-3-Hydroxy-3-methyl-2-oxopentanoate (R05069, EC 1.1.1.86). Catalysed by ketol-acid reductoisomerase: DSOUD_2220.
(8) (R)-3-Hydroxy-3-methyl-2-oxopentanoate => (R)-2,3-Dihydroxy-3-methylpentanoate. (R)-2,3-Dihydroxy-3-methylpentanoate + NADP+ <=> (R)-3-Hydroxy-3-methyl-2-oxopentanoate + NADPH + H+ (R05068, EC 1.1.1.86). Catalysed by ketol-acid reductoisomerase: DSOUD_2220.
(9) (R)-2,3-Dihydroxy-3-methylpentanoate <=> (S)-3-Methyl-2-oxopentanoic acid. (R)-2,3-Dihydroxy-3-methylpentanoate <=> (S)-3-Methyl-2-oxopentanoic acid + H2O (R05070, EC 4.2.1.9). Catalysed by dihydroxy-acid dehydratase: ilvD.
(10) (S)-3-Methyl-2-oxopentanoic acid <=> L-Isoleucine. L-Isoleucine + 2-Oxoglutarate <=> (S)-3-Methyl-2-oxopentanoic acid + L-Glutamate (R02199, EC 2.6.1.42). Catalysed by branched-chain amino acid aminotransferase: DSOUD_1057, ilvE.

[Glycolysis (Embden-Meyerhof pathway), glucose => pyruvate (module M00001, complete in this genome)]
(1) alpha-D-Glucose <=> alpha-D-Glucose 6-phosphate. ATP + alpha-D-Glucose <=> ADP + alpha-D-Glucose 6-phosphate (R01786, EC 2.7.1.2). Catalysed by glucokinase: DSOUD_2055.
(2) alpha-D-Glucose 6-phosphate <=> D-Fructose 6-phosphate (R13199, EC 5.3.1.9). Catalysed by glucose-6-phosphate isomerase: DSOUD_1708.
(3) D-Fructose 6-phosphate <=> D-Fructose 1,6-bisphosphate. ATP + D-Fructose 6-phosphate <=> ADP + D-Fructose 1,6-bisphosphate (R00756, EC 2.7.1.11). Catalysed by 6-phosphofructokinase 1: pfk-2 (DSOUD_2302); ATP-dependent phosphofructokinase / diphosphate-dependent phosphofructokinase: pfk-1 (DSOUD_2054).
(4) D-Fructose 1,6-bisphosphate <=> Glycerone phosphate + D-Glyceraldehyde 3-phosphate (R01068, EC 4.1.2.13). Catalysed by fructose-bisphosphate aldolase, class II: DSOUD_2976.
(5) Glycerone phosphate <=> D-Glyceraldehyde 3-phosphate. D-Glyceraldehyde 3-phosphate <=> Glycerone phosphate (R01015, EC 5.3.1.1). Catalysed by triosephosphate isomerase (TIM): tpi (DSOUD_1775).
(6) D-Glyceraldehyde 3-phosphate <=> 3-Phospho-D-glyceroyl phosphate. D-Glyceraldehyde 3-phosphate + Orthophosphate + NAD+ <=> 3-Phospho-D-glyceroyl phosphate + NADH + H+ (R01061, EC 1.2.1.12). Catalysed by glyceraldehyde 3-phosphate dehydrogenase (phosphorylating): gapA (DSOUD_1777), DSOUD_2977.
(7) 3-Phospho-D-glyceroyl phosphate <=> 3-Phospho-D-glycerate. ATP + 3-Phospho-D-glycerate <=> ADP + 3-Phospho-D-glyceroyl phosphate (R01512, EC 2.7.2.3). Catalysed by phosphoglycerate kinase: pgk (DSOUD_1776).
(8) 3-Phospho-D-glycerate <=> 2-Phospho-D-glycerate. 2-Phospho-D-glycerate <=> 3-Phospho-D-glycerate (R01518, EC 5.4.2.12). Catalysed by 2,3-bisphosphoglycerate-independent phosphoglycerate mutase: gpmI (DSOUD_0492); 2,3-bisphosphoglycerate-independent phosphoglycerate mutase: DSOUD_1744.
(9) 2-Phospho-D-glycerate <=> Phosphoenolpyruvate. 2-Phospho-D-glycerate <=> Phosphoenolpyruvate + H2O (R00658, EC 4.2.1.11). Catalysed by enolase 1/2/3: eno (DSOUD_1649).
(10) Phosphoenolpyruvate <=> Pyruvate. ATP + Pyruvate <=> ADP + Phosphoenolpyruvate (R00200, EC 2.7.1.40). Catalysed by pyruvate kinase: pyk (DSOUD_3571).

[Cobalamin biosynthesis, cobyrinate a,c-diamide => cobalamin (module M00122, complete in this genome)]
(1) Cob(II)yrinate a,c diamide <=> Adenosyl cobyrinate a,c diamide. 2 ATP + 2 Cob(II)yrinate a,c diamide + [Reduced NADPH---hemoprotein reductase] <=> 2 Triphosphate + 2 Adenosyl cobyrinate a,c diamide + [Oxidized NADPH---hemoprotein reductase] (R12184, EC 2.5.1.17). Catalysed by cob(I)alamin adenosyltransferase: DSOUD_0612, DSOUD_3461.
(2) Adenosyl cobyrinate a,c diamide <=> Adenosyl cobyrinate hexaamide. Adenosyl cobyrinate a,c diamide + 4 L-Glutamine + 4 ATP + 4 H2O <=> Adenosyl cobyrinate hexaamide + 4 L-Glutamate + 4 Orthophosphate + 4 ADP (R05225, EC 6.3.5.10). Catalysed by adenosylcobyric acid synthase: cbiH_cbiP (DSOUD_0630).
(3) Adenosyl cobyrinate hexaamide <=> Adenosyl cobinamide. ATP + Adenosyl cobyrinate hexaamide + (R)-1-Aminopropan-2-ol <=> ADP + Orthophosphate + Adenosyl cobinamide (R07302, EC 6.3.1.10). Catalysed by adenosylcobinamide-phosphate synthase: cbiB (DSOUD_0631).
(4) Adenosyl cobinamide <=> Adenosyl cobinamide phosphate. Adenosyl cobinamide + ATP <=> Adenosyl cobinamide phosphate + ADP (R05221, EC 2.7.1.156). Catalysed by adenosylcobinamide kinase / adenosylcobinamide-phosphate guanylyltransferase: cobU (DSOUD_0613). Alternatively: Adenosyl cobinamide + GTP <=> Adenosyl cobinamide phosphate + GDP (R06558, EC 2.7.1.156). Catalysed by adenosylcobinamide kinase / adenosylcobinamide-phosphate guanylyltransferase: cobU.
  Alternative to steps 3-4: Adenosyl cobyrinate hexaamide <=> Adenosyl cobinamide phosphate. Adenosyl cobyrinate hexaamide + D-1-Aminopropan-2-ol O-phosphate + ATP <=> Adenosyl cobinamide phosphate + ADP + Orthophosphate (R06529, EC 6.3.1.10). Catalysed by adenosylcobinamide-phosphate synthase: cbiB.
(5) Adenosyl cobinamide phosphate <=> Adenosine-GDP-cobinamide. Adenosyl cobinamide phosphate + GTP <=> Adenosine-GDP-cobinamide + Diphosphate (R05222, EC 2.7.7.62). Catalysed by adenosylcobinamide kinase / adenosylcobinamide-phosphate guanylyltransferase: cobU.
(6) New starting compound: Dimethylbenzimidazole <=> N1-(5-Phospho-alpha-D-ribosyl)-5,6-dimethylbenzimidazole. Nicotinate D-ribonucleotide + Dimethylbenzimidazole <=> Nicotinate + N1-(5-Phospho-alpha-D-ribosyl)-5,6-dimethylbenzimidazole + H+ (R04148, EC 2.4.2.21). Catalysed by nicotinate-nucleotide--dimethylbenzimidazole phosphoribosyltransferase: cobT (DSOUD_0614).
(7) N1-(5-Phospho-alpha-D-ribosyl)-5,6-dimethylbenzimidazole <=> alpha-Ribazole. N1-(5-Phospho-alpha-D-ribosyl)-5,6-dimethylbenzimidazole + H2O <=> alpha-Ribazole + Orthophosphate (R04594, EC 3.1.3.73). Catalysed by alpha-ribazole phosphatase: cobC (DSOUD_0616).
(8) Adenosine-GDP-cobinamide + alpha-Ribazole <=> Cobamide coenzyme. Cobamide coenzyme + GMP <=> Adenosine-GDP-cobinamide + alpha-Ribazole (R05223, EC 2.7.8.26). Catalysed by adenosylcobinamide-GDP ribazoletransferase: cobS (DSOUD_0615).

[Pimeloyl-ACP biosynthesis, BioC-BioH pathway, malonyl-ACP => pimeloyl-ACP (module M00572, complete in this genome)]
(1) Malonyl-[acyl-carrier protein] <=> Malonyl-[acp] methyl ester. S-Adenosyl-L-methionine + Malonyl-[acyl-carrier protein] <=> S-Adenosyl-L-homocysteine + Malonyl-[acp] methyl ester (R09543, EC 2.1.1.197). Catalysed by malonyl-CoA O-methyltransferase: bioC (DSOUD_1425).
(2) Malonyl-[acp] methyl ester <=> 3-Ketoglutaryl-[acp] methyl ester. Malonyl-[acp] methyl ester + Malonyl-[acyl-carrier protein] <=> 3-Ketoglutaryl-[acp] methyl ester + CO2 + Acyl-carrier protein (R10115, EC 2.3.1.179, 2.3.1.41). Catalysed by 3-oxoacyl-[acyl-carrier-protein] synthase I: DSOUD_1215; 3-oxoacyl-[acyl-carrier-protein] synthase II: DSOUD_1217, DSOUD_1228, DSOUD_1236, fabF.
(3) 3-Ketoglutaryl-[acp] methyl ester <=> 3-Hydroxyglutaryl-[acp] methyl ester. 3-Ketoglutaryl-[acp] methyl ester + NADPH + H+ <=> 3-Hydroxyglutaryl-[acp] methyl ester + NADP+ (R10116, EC 1.1.1.100). Catalysed by 3-oxoacyl-[acyl-carrier protein] reductase: DSOUD_1214, fabG.
(4) 3-Hydroxyglutaryl-[acp] methyl ester <=> Enoylglutaryl-[acp] methyl ester. 3-Hydroxyglutaryl-[acp] methyl ester <=> Enoylglutaryl-[acp] methyl ester + H2O (R10117, EC 4.2.1.59). Catalysed by 3-hydroxyacyl-[acyl-carrier-protein] dehydratase: DSOUD_1226, fabZ.
(5) Enoylglutaryl-[acp] methyl ester <=> Glutaryl-[acp] methyl ester. Enoylglutaryl-[acp] methyl ester + NADPH + H+ <=> Glutaryl-[acp] methyl ester + NADP+ (R10118, EC 1.3.1.10). Catalysed by enoyl-[acyl-carrier protein] reductase I: fabI.
(6) Glutaryl-[acp] methyl ester <=> 3-Ketopimeloyl-[acp] methyl ester. Glutaryl-[acp] methyl ester + Malonyl-[acyl-carrier protein] <=> 3-Ketopimeloyl-[acp] methyl ester + CO2 + Acyl-carrier protein (R10119, EC 2.3.1.179, 2.3.1.41). Catalysed by 3-oxoacyl-[acyl-carrier-protein] synthase I: DSOUD_1215; 3-oxoacyl-[acyl-carrier-protein] synthase II: DSOUD_1217, DSOUD_1228, DSOUD_1236, fabF.
(7) 3-Ketopimeloyl-[acp] methyl ester <=> 3-Hydroxypimeloyl-[acp] methyl ester. 3-Ketopimeloyl-[acp] methyl ester + NADPH + H+ <=> 3-Hydroxypimeloyl-[acp] methyl ester + NADP+ (R10120, EC 1.1.1.100). Catalysed by 3-oxoacyl-[acyl-carrier protein] reductase: DSOUD_1214, fabG.
(8) 3-Hydroxypimeloyl-[acp] methyl ester <=> Enoylpimeloyl-[acp] methyl ester. 3-Hydroxypimeloyl-[acp] methyl ester <=> Enoylpimeloyl-[acp] methyl ester + H2O (R10121, EC 4.2.1.59). Catalysed by 3-hydroxyacyl-[acyl-carrier-protein] dehydratase: DSOUD_1226, fabZ.
(9) Enoylpimeloyl-[acp] methyl ester <=> Pimeloyl-[acyl-carrier protein] methyl ester. Enoylpimeloyl-[acp] methyl ester + NADPH + H+ <=> Pimeloyl-[acyl-carrier protein] methyl ester + NADP+ (R10122, EC 1.3.1.10). Catalysed by enoyl-[acyl-carrier protein] reductase I: fabI.
(10) Pimeloyl-[acyl-carrier protein] methyl ester <=> Pimeloyl-[acyl-carrier protein]. Pimeloyl-[acyl-carrier protein] methyl ester + H2O <=> Pimeloyl-[acyl-carrier protein] + Methanol (R09725, EC 3.1.1.85). Catalysed by pimeloyl-[acyl-carrier protein] methyl ester esterase: bioH (DSOUD_1424).

[Lysine biosynthesis, DAP aminotransferase pathway, aspartate => lysine (module M00527, complete in this genome)]
(1) L-Aspartate <=> 4-Phospho-L-aspartate. ATP + L-Aspartate <=> ADP + 4-Phospho-L-aspartate (R00480, EC 2.7.2.4). Catalysed by aspartate kinase: DSOUD_2789.
(2) 4-Phospho-L-aspartate <=> L-Aspartate 4-semialdehyde. L-Aspartate 4-semialdehyde + Orthophosphate + NADP+ <=> 4-Phospho-L-aspartate + NADPH + H+ (R02291, EC 1.2.1.11). Catalysed by aspartate-semialdehyde dehydrogenase: asd (DSOUD_0788), DSOUD_1351.
(3) L-Aspartate 4-semialdehyde <=> (2S,4S)-4-Hydroxy-2,3,4,5-tetrahydrodipicolinate. L-Aspartate 4-semialdehyde + Pyruvate <=> (2S,4S)-4-Hydroxy-2,3,4,5-tetrahydrodipicolinate + H2O (R10147, EC 4.3.3.7). Catalysed by 4-hydroxy-tetrahydrodipicolinate synthase: dapA (DSOUD_0916).
(4) (2S,4S)-4-Hydroxy-2,3,4,5-tetrahydrodipicolinate <=> 2,3,4,5-Tetrahydrodipicolinate. 2,3,4,5-Tetrahydrodipicolinate + NAD+ + H2O <=> (2S,4S)-4-Hydroxy-2,3,4,5-tetrahydrodipicolinate + NADH + H+ (R04198, EC 1.17.1.8). Catalysed by 4-hydroxy-tetrahydrodipicolinate reductase: dapB (DSOUD_0915). Alternatively: 2,3,4,5-Tetrahydrodipicolinate + NADP+ + H2O <=> (2S,4S)-4-Hydroxy-2,3,4,5-tetrahydrodipicolinate + NADPH + H+ (R04199, EC 1.17.1.8). Catalysed by 4-hydroxy-tetrahydrodipicolinate reductase: dapB.
(5) 2,3,4,5-Tetrahydrodipicolinate <=> LL-2,6-Diaminoheptanedioate. LL-2,6-Diaminoheptanedioate + 2-Oxoglutarate <=> 2,3,4,5-Tetrahydrodipicolinate + L-Glutamate + H2O (R07613, EC 2.6.1.83). Catalysed by LL-diaminopimelate aminotransferase: dapL (DSOUD_0914).
(6) LL-2,6-Diaminoheptanedioate <=> meso-2,6-Diaminoheptanedioate (R02735, EC 5.1.1.7). Catalysed by diaminopimelate epimerase: dapF (DSOUD_3151).
(7) meso-2,6-Diaminoheptanedioate <=> L-Lysine. meso-2,6-Diaminoheptanedioate <=> L-Lysine + CO2 (R00451, EC 4.1.1.20). Catalysed by diaminopimelate decarboxylase: lysA (DSOUD_0772).

[Gluconeogenesis, oxaloacetate => fructose-6P (module M00003, complete in this genome)]
(1) Oxaloacetate <=> Phosphoenolpyruvate. ATP + Oxaloacetate <=> ADP + Phosphoenolpyruvate + CO2 (R00341, EC 4.1.1.49). Catalysed by phosphoenolpyruvate carboxykinase (ATP): DSOUD_0091, DSOUD_1371.
(2) Phosphoenolpyruvate <=> 2-Phospho-D-glycerate. Reaction R00658 (eno), as in step 9 of module M00001.
(3) 2-Phospho-D-glycerate <=> 3-Phospho-D-glycerate. Reaction R01518 (gpmI, DSOUD_1744), as in step 8 of module M00001.
(4) 3-Phospho-D-glycerate <=> 3-Phospho-D-glyceroyl phosphate. Reaction R01512 (pgk), as in step 7 of module M00001.
(5) 3-Phospho-D-glyceroyl phosphate <=> D-Glyceraldehyde 3-phosphate. Reaction R01061 (gapA, DSOUD_2977), as in step 6 of module M00001.
(6) D-Glyceraldehyde 3-phosphate <=> Glycerone phosphate. Reaction R01015 (tpi), as in step 5 of module M00001.
(7) Glycerone phosphate + D-Glyceraldehyde 3-phosphate <=> D-Fructose 1,6-bisphosphate. Reaction R01068 (DSOUD_2976), as in step 4 of module M00001.
(8) D-Fructose 1,6-bisphosphate <=> D-Fructose 6-phosphate. D-Fructose 1,6-bisphosphate + H2O <=> D-Fructose 6-phosphate + Orthophosphate (R00762, EC 3.1.3.11). Catalysed by fructose-1,6-bisphosphatase I: fbp (DSOUD_1467).

[Methionine biosynthesis, aspartate => homoserine => methionine (module M00017, complete in this genome)]
(1) L-Aspartate <=> 4-Phospho-L-aspartate. Reaction R00480 (DSOUD_2789), as in step 1 of module M00527.
(2) 4-Phospho-L-aspartate <=> L-Aspartate 4-semialdehyde. Reaction R02291 (asd, DSOUD_1351), as in step 2 of module M00527.
(3) L-Aspartate 4-semialdehyde <=> L-Homoserine. L-Homoserine + NAD+ <=> L-Aspartate 4-semialdehyde + NADH + H+ (R01773, EC 1.1.1.3). Catalysed by homoserine dehydrogenase: hom (DSOUD_2019). Alternatively: L-Homoserine + NADP+ <=> L-Aspartate 4-semialdehyde + NADPH + H+ (R01775, EC 1.1.1.3). Catalysed by homoserine dehydrogenase: hom.
(4) L-Homoserine <=> O-Succinyl-L-homoserine. Succinyl-CoA + L-Homoserine <=> CoA + O-Succinyl-L-homoserine (R01777, EC 2.3.1.46). Catalysed by homoserine O-acetyltransferase/O-succinyltransferase: metX (DSOUD_3222).
(5) O-Succinyl-L-homoserine <=> L-Cystathionine. O-Succinyl-L-homoserine + L-Cysteine <=> L-Cystathionine + Succinate (R03260, EC 2.5.1.48). Catalysed by cystathionine gamma-synthase: metC-1 (DSOUD_3215).
